One subsystem of blankName (saracardoso/Metabolic_Models), a genome-scale metabolic model of Homo sapiens: 15 reactions and 13 genes.

1. MAR04592, EC 1.1.1.21
   D-xylose + H+ + NADPH <-> NADP+ + xylitol  (cytosol)
   Genes: AKR1B1 or AKR1B10

2. MAR04591, EC 1.1.1.15
   NAD+ + xylitol -> H+ + L-xylulose + NADH  (cytosol)
   Genes: PECR or MECR
   Evidence: PMID 13373783 Closed in the default model.

3. MAR04590, EC 1.1.1.10
   H+ + L-xylulose + NADPH -> NADP+ + xylitol  (cytosol)
   Genes: DCXR
   Evidence: PMID 28341, 4397414, 6821187

4. MAR04593, EC 1.1.1.9
   NAD+ + xylitol -> D-xylulose + H+ + NADH  (cytosol)
   Genes: SORD Closed in the default model.

5. MAR04595, EC 2.7.1.17
   ADP + D-xylulose-5-phosphate + H+ <-> ATP + D-xylulose  (cytosol)
   Genes: XYLB

6. MAR08342
   H+ + L-xylulose + NADH <-> L-arabitol + NAD+  (cytosol)

7. MAR08341, EC 1.1.1.21, 1.1.1.2
   H+ + L-arabinose + NADPH -> L-arabitol + NADP+  (cytosol)
   Genes: AKR7A2 or AKR1B1 or AKR1A1

8. MAR08344
   glucuronate + H+ + NADPH <-> L-gulonate + NADP+  (endoplasmic reticulum)
   Genes: AKR1A1

9. MAR08352
   3-dehydro-L-gulonate + H+ + NADH -> L-gulonate + NAD+  (cytosol)
   Genes: CRYL1 Closed in the default model.

10. MAR06537, EC 1.1.1.2
   glucuronate + H+ + NADPH <-> L-gulonate + NADP+  (cytosol)
   Genes: AKR1A1
   Evidence: PMID 1748675

11. MAR08353
   3-dehydro-L-gulonate + H+ -> CO2 + L-xylulose  (cytosol) Closed in the default model.

12. MAR08726
   ATP + D-ribulose -> ADP + H+ + ribulose-5-phosphate  (cytosol)
   Genes: RBKS Closed in the default model.

13. MAR08727, EC 2.4.1.117
   H2O + UDP-glucuronate -> D-glucuronate 1-phosphate + 2 H+ + UMP  (cytosol)
   Genes: ALG5

14. MAR08728
   D-glucuronate 1-phosphate + H2O -> glucuronate + Pi  (cytosol)

15. MAR08729, EC 4.1.1.35
   H2O + UDP-glucuronate -> glucuronate + H+ + UDP  (cytosol)
   Genes: UXS1 Closed in the default model.

Subsystem: Pentose and glucuronate interconversions